One subsystem of modelPP_PH20 (edkerk/pcSecYeastSpecies), a genome-scale metabolic model of Komagataella phaffii GS115: 6 reactions.
The model file names no subsystems; reactions are grouped by the subsystem or pathway that their identifiers have in BiGG, VMH, KEGG or MetaCyc, so a group may be only a fragment of its pathway.

1. Quinolinate Synthase (Eukaryotic)
   2-Amino-3-carboxymuconate semialdehyde -> H2O + H+ + Quinolinate  (cytoplasm)

2. 5-Hydroxyindoleacetaldehyde:oxygen oxidoreductase, EC 1.2.3.1
   H2O + Oxygen + 5-Hydroxyindoleacetaldehyde -> H+ + H2O2 + 5-Hydroxyindoleacetate  (cytoplasm)

3. picolinic acid decarboxylase, EC 4.1.1.45
   H+ + 2-Amino-3-carboxymuconate semialdehyde -> CO2 + 2-Aminomuconate semialdehyde  (cytoplasm)

4. aminomuconate-semialdehyde dehydrogenase, EC 1.2.1.32
   H2O + NAD+ + 2-Aminomuconate semialdehyde -> 2 H+ + NADH + 2-Aminomuconate  (cytoplasm)

5. 2-aminomuconate reductase, EC 1.5.1.-
   H2O + H+ + NADH + 2-Aminomuconate -> Ammonium + NAD+ + 2-Oxoadipate  (cytoplasm)

6. L-tryptophan:oxygen 2-oxidoreductase (decarboxylating), EC 1.4.3.2
   Oxygen + L-Tryptophan -> H2O + CO2 + Indole-3-acetamide  (cytoplasm)

Subsystem: Tryptophan metabolism